One subsystem of Path2Models BMID000000141511, a genome-scale metabolic model of Lactococcus lactis subsp. cremoris (strain MG1363): 6 reactions and 6 genes.
The model assigns no subsystems; reactions are grouped by the KEGG pathway of their KEGG reaction, so a group may be only a fragment of its pathway. Arrows are two-way because the pipeline did not curate directions.

1. UDP-N-acetylmuramoyl-L-alanine:D-glutamate ligase(ADP-forming), EC 6.3.2.9
   H(+) + ADP + phosphate + UDP-N-acetylmuramoyl-L-alanyl-D-glutamate(4-) ⇌ UDP-N-acetylmuramoyl-L-alaninate(3-) + ATP + D-glutamate  (intracellular)
   Genes: llmg_0912

2. glutamate racemase, EC 5.1.1.3
   L-glutamate ⇌ D-glutamate  (intracellular)
   Genes: llmg_1187

3. UDP-N-acetylmuramate:L-alanine ligase (ADP-forming), EC 6.3.2.8
   H(+) + UDP-N-acetylmuramoyl-L-alaninate(3-) + ADP + phosphate ⇌ ATP + L-alanine zwitterion + UDP-N-acetyl-alpha-D-muramate  (intracellular)
   Genes: llmg_2316

4. L-Glutamine amidohydrolase, EC 1.4.1.13, 1.4.7.1, 3.5.1.2, 3.5.1.38, 4.3.3.6, 6.3.5.4, 6.3.5.5
   H2O + L-glutamine zwitterion ⇌ NH4(+) + L-glutamate  (intracellular)
   Genes: llmg_2484

5. L-glutamate:NAD+ oxidoreductase (deaminating), EC 1.4.1.2, 1.4.1.3, 1.4.1.4
   H2O + NAD(+) + L-glutamate ⇌ H(+) + NADH(2-) + NH4(+) + 2-oxoglutarate  (intracellular)
   Genes: llmg_1183 or llmg_1184

6. L-Glutamate:NADP+ oxidoreductase (deaminating), EC 1.4.1.13, 1.4.1.2, 1.4.1.3, 1.4.1.4
   H2O + NADP(+) + L-glutamate ⇌ H(+) + NH4(+) + 2-oxoglutarate + NADPH  (intracellular)
   Genes: llmg_1183 or llmg_1184

Genes: llmg_2316, llmg_0912, llmg_1187, llmg_2484, llmg_1183, llmg_1184

Subsystem: D-Glutamine and D-glutamate metabolism